Cardiolipin Biosynthesis CL(16:1(9Z)/20:4(5Z,8Z,11Z,14Z)/22:6(4Z,7Z,10Z,13Z,16Z,19Z)/16:1(9Z)) (SMP0027804, PW028681)

Organism: Homo sapiens
Category: Metabolic

Steps
1. NADH + Dihydroxyacetone phosphate + Hydrogen Ion => NAD + Glycerol 3-phosphate; enzyme: Glycerol-3-phosphate dehydrogenase [NAD(+)], cytoplasmic (GPD1)
2. Palmitoleyl-CoA + Glycerol 3-phosphate => Coenzyme A + LPA(16:1(9Z)/0:0); enzyme: Glycerol-3-phosphate acyltransferase 1, mitochondrial (GPAM)
3. LPA(16:1(9Z)/0:0) + Arachidonyl-CoA => Coenzyme A + PA(16:1(9Z)/20:4(5Z,8Z,11Z,14Z)); enzyme: 1-acyl-sn-glycerol-3-phosphate acyltransferase epsilon (AGPAT5)
4. Cytidine triphosphate + PA(16:1(9Z)/20:4(5Z,8Z,11Z,14Z)) => Pyrophosphate + CDP-DG(16:1(9Z)/20:4(5Z,8Z,11Z,14Z)); enzyme: Phosphatidate cytidylyltransferase 2 (CDS2); EC 2.7.7.41
5. CDP-DG(16:1(9Z)/20:4(5Z,8Z,11Z,14Z)) + Glycerol 3-phosphate => Cytidine monophosphate + PGP(16:1(9Z)/20:4(5Z,8Z,11Z,14Z)); enzyme: CDP-diacylglycerol--glycerol-3-phosphate 3-phosphatidyltransferase, mitochondrial (PGS1); EC 2.7.8.5
6. Water + PGP(16:1(9Z)/20:4(5Z,8Z,11Z,14Z)) => Phosphate + PG(16:1(9Z)/20:4(5Z,8Z,11Z,14Z)); enzyme: Phosphatidylglycerophosphatase and protein-tyrosine phosphatase 1 (PTPMT1)
7. PG(16:1(9Z)/20:4(5Z,8Z,11Z,14Z)) + CDP-DG(22:6(4Z,7Z,10Z,13Z,16Z,19Z)/16:1(9Z)) => CL(16:1(9Z)/20:4(5Z,8Z,11Z,14Z)/22:6(4Z,7Z,10Z,13Z,16Z,19Z)/16:1(9Z)) + Cytidine monophosphate; enzyme: Cardiolipin synthase (CRLS1)

Linked pathways
Glycolysis via Dihydroxyacetone phosphate

Proteins
Phosphatidate cytidylyltransferase 2 (CDS2, O95674); Cardiolipin synthase (CRLS1, Q9UJA2); CDP-diacylglycerol--glycerol-3-phosphate 3-phosphatidyltransferase, mitochondrial (PGS1, Q32NB8); Glycerol-3-phosphate acyltransferase 1, mitochondrial (GPAM, Q9HCL2); Glycerol-3-phosphate dehydrogenase [NAD(+)], cytoplasmic (GPD1, P21695); Phosphatidylglycerophosphatase and protein-tyrosine phosphatase 1 (PTPMT1, Q8WUK0); 1-acyl-sn-glycerol-3-phosphate acyltransferase epsilon (AGPAT5, Q9NUQ2)

Metabolites
Arachidonyl-CoA; CDP-DG(16:1(9Z)/20:4(5Z,8Z,11Z,14Z)); CDP-DG(22:6(4Z,7Z,10Z,13Z,16Z,19Z)/16:1(9Z)); CL(16:1(9Z)/20:4(5Z,8Z,11Z,14Z)/22:6(4Z,7Z,10Z,13Z,16Z,19Z)/16:1(9Z)); Coenzyme A; Cytidine monophosphate; Cytidine triphosphate; Dihydroxyacetone phosphate; Glycerol 3-phosphate; Hydrogen Ion; LPA(16:1(9Z)/0:0); NAD; NADH; PA(16:1(9Z)/20:4(5Z,8Z,11Z,14Z)); PG(16:1(9Z)/20:4(5Z,8Z,11Z,14Z)); PGP(16:1(9Z)/20:4(5Z,8Z,11Z,14Z)); Palmitoleyl-CoA; Phosphate; Pyrophosphate; Water

Description
Cardiolipin (CL) is an important component of the inner mitochondrial membrane where it constitutes about 20% of the total lipid composition. It is essential for the optimal function of numerous enzymes that are involved in mitochondrial energy metabolism. (Wikipedia) Cardiolipin biosynthesis occurs mainly in the mitochondria, but there also exists an alternative synthesis route for CDP-diacylglycerol that takes place in the endoplasmic reticulum. This second route may supplement this pathway. All membrane-localized enzymes are coloured dark green in the image. First, dihydroxyacetone phosphate (or glycerone phosphate) from glycolysis is used by the cytosolic enzyme glycerol-3-phosphate dehydrogenase [NAD(+)] to synthesize sn-glycerol 3-phosphate. Second, the mitochondrial outer membrane enzyme glycerol-3-phosphate acyltransferase esterifies an acyl-group to the sn-1 position of sn-glycerol 3-phosphate to form 1-acyl-sn-glycerol 3-phosphate (lysophosphatidic acid or LPA). Third, the enzyme 1-acyl-sn-glycerol-3-phosphate acyltransferase converts LPA into phosphatidic acid (PA or 1,2-diacyl-sn-glycerol 3-phosphate) by esterifying an acyl-group to the sn-2 position of the glycerol backbone. PA is then transferred to the inner mitochondrial membrane to continue cardiolipin synthesis. Fourth, magnesium-dependent phosphatidate cytidylyltransferase catalyzes the conversion of PA into CDP-diacylglycerol. Fifth, CDP-diacylglycerol--glycerol-3-phosphate 3-phosphatidyltransferase synthesizes phosphatidylglycerophosphate (PGP). Sixth, phosphatidylglycerophosphatase and protein-tyrosine phosphatase dephosphorylates PGP to form phosphatidylglycerol (PG). Last, cardiolipin synthase catalyzes the synthesis of cardiolipin by transferring a phosphatidyl group from a second CDP-diacylglycerol to PG. It requires a divalent metal cation cofactor.

References
PMID 16678169, PMID 21173190, PMID 22409430, PMID 18238778, PMID 16460752, PMID 24549054, PMID 7772607, PMID 14702039, PMID 17974005